# Pentose and glucuronate interconversions - Plantactinospora sp. KBS50
KEGG pathway plk00040
Organism: Plantactinospora sp. KBS50 (Prokaryotes > Bacteria > Actinomycetota > Plantactinospora)
Derived from the reference map by orthology, which does not show that the pathway is active here.
Class: Metabolism > Carbohydrate metabolism

[Reactions]
- UDP-glucose <=> UDP-glucuronate. UDP-glucose + H2O + 2 NAD+ <=> UDP-glucuronate + 2 NADH + 2 H+ (R00286, EC 1.1.1.22). Catalysed by UDPglucose 6-dehydrogenase: CIK06_05135, CIK06_28125.
- Xylitol <=> D-Xylulose. Xylitol + NAD+ <=> D-Xylulose + NADH + H+ (R01896, EC 1.1.1.14). Catalysed by L-iditol 2-dehydrogenase: CIK06_01455.
- D-Xylulose <=> D-Xylulose 5-phosphate. ATP + D-Xylulose <=> ADP + D-Xylulose 5-phosphate (R01639, EC 2.7.1.17). Catalysed by xylulokinase: CIK06_05635, CIK06_16805, xylB (CIK06_22865).
- D-Glucose 1-phosphate => UDP-glucose. UTP + D-Glucose 1-phosphate <=> Diphosphate + UDP-glucose (R00289, EC 2.7.7.9). Catalysed by UTP--glucose-1-phosphate uridylyltransferase: CIK06_03205.
- D-Glucuronate <=> D-Fructuronate (R01482, EC 5.3.1.12). Catalysed by glucuronate isomerase: CIK06_15395.
- D-Mannonate <=> 2-Dehydro-3-deoxy-D-gluconate. D-Mannonate <=> 2-Dehydro-3-deoxy-D-gluconate + H2O (R05606, EC 4.2.1.8). Catalysed by mannonate dehydratase: CIK06_09820.
- D-Galacturonate <=> D-Tagaturonate (R01983, EC 5.3.1.12). Catalysed by glucuronate isomerase: CIK06_15395.
- D-Xylose => D-Xylonolactone. D-Xylose + NAD+ <=> D-Xylonolactone + NADH + H+ (R01429, EC 1.1.1.121, 1.1.1.175). Catalysed by D-xylose 1-dehydrogenase (NADP+, D-xylono-1,5-lactone-forming): CIK06_16840.
- 2,5-Dioxopentanoate => 2-Oxoglutarate. 2,5-Dioxopentanoate + NADP+ + H2O <=> 2-Oxoglutarate + NADPH + H+ (R00264, EC 1.2.1.26). Catalysed by 2,5-dioxopentanoate dehydrogenase: CIK06_17360.
- D-Xylose => D-Xylonolactone. D-Xylose + NADP+ <=> D-Xylonolactone + NADPH + H+ (R01430, EC 1.1.1.179). Catalysed by D-xylose 1-dehydrogenase (NADP+, D-xylono-1,5-lactone-forming): CIK06_16840.
- D-Xylose <=> D-Xylulose (R01432, EC 5.3.1.5). Catalysed by xylose isomerase: CIK06_22870.
- Xylitol => D-Xylose. Xylitol + Oxygen <=> D-Xylose + Hydrogen peroxide (R07152, EC 1.1.3.41). Catalysed by alditol oxidase: CIK06_14920.
- Pectate => 4-(4-Deoxy-alpha-D-gluc-4-enuronosyl)-D-galacturonate. Pectate <=> 4-(4-Deoxy-alpha-D-gluc-4-enuronosyl)-D-galacturonate + Pectate (R02361, EC 4.2.2.2). Catalysed by pectate lyase: CIK06_07910, CIK06_15410, CIK06_15415, CIK06_24660.
- D-Ribulose 5-phosphate <=> D-Xylulose 5-phosphate (R01529, EC 5.1.3.1). Catalysed by ribulose-phosphate 3-epimerase: rpe (CIK06_11610).
- D-Ribulose <=> D-Ribulose 5-phosphate. ATP + D-Ribulose <=> ADP + D-Ribulose 5-phosphate (R01526, EC 2.7.1.16). Catalysed by L-ribulokinase: araB (CIK06_01420), araB (CIK06_13035).
- L-Arabinose <=> L-Ribulose (R01761, EC 5.3.1.4). Catalysed by L-arabinose isomerase: CIK06_13065.
- L-Ribulose <=> L-Ribulose 5-phosphate. ATP + L-Ribulose <=> ADP + L-Ribulose 5-phosphate (R02439, EC 2.7.1.16). Catalysed by L-ribulokinase: araB.
- L-Ribulose 5-phosphate <=> D-Xylulose 5-phosphate (R05850, EC 5.1.3.4). Catalysed by L-ribulose-5-phosphate 4-epimerase: CIK06_13040.
